One subsystem of EMBL GEMs Eubacterium siraeum DSM 15702, a genome-scale metabolic model of Eubacterium siraeum DSM 15702: 63 reactions and 51 genes.
The model file names no subsystems; reactions are grouped by the subsystem or pathway that their identifiers have in BiGG, VMH, KEGG or MetaCyc, so a group may be only a fragment of its pathway.

reaction | equation | compartment | EC | gene rule | PMID
Alcohol dehydrogenase (butanol) | NAD+ + Butanol <=> Butanal + H+ + NADH | cytosol | 1.1.1, 1.1.1.- | WP_005353916.1 | -
Allantoate amidohydrolase | Allantoate + 2 H+ + 2 H2O => CO2 + 2 Ammonium + (-)-Ureidoglycolate | cytosol | 3.5.3.9 | - | -
L-fucose isomerase | D Arabinose <=> D-Ribulose | cytosol | 5.3.1.3 | WP_005352015.1 or WP_005355409.1 | -
L-arabinose isomerase | L-Arabinose <=> L-Ribulose | cytosol | 5.3.1.4 | - | -
L-ribulokinase (L-ribulose) | ATP + L-Ribulose => ADP + H+ + L-Ribulose 5-phosphate | cytosol | 2.7.1.16 | WP_005358075.1 | -
L-ribulose-phosphate 4-epimerase | L-Ribulose 5-phosphate <=> D-Xylulose 5-phosphate | cytosol | 5.1.3.4 | WP_005358074.1 or WP_026347356.1 | -
3,5-cyclic-nucleotide phosphodiesterase | H2O + Cyclic diguanosine monophosphate => H+ + 5-Phosphoguanylyl(3->5)guanosine | cytosol | - | WP_005352653.1 or WP_005354763.1 or WP_005356219.1 or WP_005356892.1 or WP_005357306.1 or WP_019662686.1 | -
2-dehydro-3-deoxygluconokinase | 2-Dehydro-3-deoxy-D-gluconate + ATP => 2-Dehydro-3-deoxy-D-gluconate 6-phosphate + ADP + H+ | cytosol | 2.7.1.45 | WP_005358262.1 | -
L-fucose isomerase | L-Fucose <=> L-fuculose | cytosol | 5.3.1.3 | WP_005355409.1 | -
L-fuculokinase | ATP + L-fuculose => ADP + L-Fuculose 1-phosphate + H+ | cytosol | 2.7.1.51 | - | -
L-fuculose 1-phosphate aldolase | L-Fuculose 1-phosphate <=> Dihydroxyacetone phosphate + L-Lactaldehyde | cytosol | 4.1.2.17 | WP_005355421.1 | -
Glycerol-3-phosphate dehydrogenase (NADP) | Glycerol 3-phosphate + NADP+ <=> Dihydroxyacetone phosphate + H+ + NADPH | cytosol | 1.1.1.94 | WP_005353776.1 | -
Tagatose-bisphosphate aldolase | D-Tagatose 1,6-biphosphate <=> Dihydroxyacetone phosphate + Glyceraldehyde 3-phosphate | cytosol | 4.1.2.40 | - | -
Lactaldehyde dehydrogenase | H2O + L-Lactaldehyde + NAD+ => 2 H+ + L-Lactate + NADH | cytosol | 1.2.1.22 | WP_005353916.1 | -
Lacaldehyde reductase (S-propane-1,2-diol forming) | H+ + L-Lactaldehyde + NADH <=> (S)-Propane-1,2-diol + NAD+ | cytosol | 1.1.1.77 | WP_005355424.1 or WP_005356390.1 | -
Beta-fructofuranosidase | H2O + Sucrose 6-phosphate => D-Fructose + D-Glucose 6-phosphate | cytosol | 3.2.1.26 | WP_005357607.1 | -
Phosphoglucomutase | D-Glucose 1-phosphate <=> D-Glucose 6-phosphate | cytosol | 5.4.2.5 | WP_005355909.1 or WP_019662422.1 or WP_019662589.1 | -
Fructose-1-phosphate kinase | ATP + D-Fructose 1-phosphate => ADP + D-Fructose 1,6-bisphosphate + H+ | cytosol | 2.7.1.56 | WP_005355860.1 | -
Glycerol-3-phosphatase | Glycerol 3-phosphate + H2O => Glycerol + Phosphate | cytosol | 3.1.3.21 | WP_005351986.1 | -
Glycerol dehydrogenase | Glycerol + NAD+ => Dihydroxyacetone + H+ + NADH | cytosol | 1.1.1.6 | WP_026347361.1 | -
A-galactosidase (melibiose) | H2O + Melibiose => D-Galactose + D-Glucose | cytosol | 3.2.1.22 | WP_005357043.1 or WP_005357406.1 or WP_019662547.1 | -
Galactokinase | ATP + D-Galactose <=> ADP + Alpha-D-Galactose 1-phosphate + H+ | cytosol | 2.7.1.6 | WP_005352646.1 | -
UDPglucose--hexose-1-phosphate uridylyltransferase | Alpha-D-Galactose 1-phosphate + UDPglucose <=> D-Glucose 1-phosphate + UDPgalactose | cytosol | 2.7.7.12 | - | -
Maltodextrin phosphorylase (maltopentaose) | Maltopentaose + Phosphate <=> D-Glucose 1-phosphate + Maltotetraose | cytosol | 2.4.1.1 | WP_005357404.1 | -
Maltodextrin phosphorylase (maltohexaose) | Maltohexaose + Phosphate <=> D-Glucose 1-phosphate + Maltopentaose | cytosol | 2.4.1.1 | WP_005357404.1 | -
Maltodextrin phosphorylase (maltoheptaose) | Maltoheptaose + Phosphate <=> D-Glucose 1-phosphate + Maltohexaose | cytosol | 2.4.1.1 | WP_005357404.1 | -
Amylomaltase (maltohexaose) | Maltose + Maltohexaose => D-Glucose + Maltoheptaose | cytosol | 2.4.1.25 | WP_005357377.1 | -
Maltodextrin glucosidase (maltoheptaose) | H2O + Maltoheptaose => D-Glucose + Maltohexaose | cytosol | 3.2.1.20 | WP_005353020.1 or WP_005357043.1 or WP_005357406.1 | -
Maltodextrin glucosidase (maltohexaose) | H2O + Maltohexaose => D-Glucose + Maltopentaose | cytosol | 3.2.1.20 | WP_005353020.1 or WP_005357043.1 or WP_005357406.1 | -
Amylomaltase (maltopentaose) | Maltose + Maltopentaose => D-Glucose + Maltohexaose | cytosol | 2.4.1.25 | WP_005357377.1 | -
Maltodextrin glucosidase (maltopentaose) | H2O + Maltopentaose => D-Glucose + Maltotetraose | cytosol | 3.2.1.74 | WP_005353020.1 or WP_005357043.1 or WP_005357406.1 | -
Amylomaltase (maltotetraose) | Maltose + Maltotetraose => D-Glucose + Maltopentaose | cytosol | 2.4.1.25 | WP_005357377.1 | -
Maltodextrin glucosidase (maltotetraose) | H2O + Maltotetraose => D-Glucose + Maltotriose | cytosol | - | WP_005353020.1 or WP_005356666.1 or WP_005357043.1 or WP_005357406.1 | -
Amylomaltase (maltotriose) | Maltose + Maltotriose => D-Glucose + Maltotetraose | cytosol | 2.4.1.25 | WP_005357377.1 | -
Maltodextrin glucosidase (maltotriose) | H2O + Maltotriose => D-Glucose + Maltose | cytosol | 3.2.1.20 | WP_005353020.1 or WP_005356666.1 or WP_005357043.1 or WP_005357406.1 | -
UDPglucose 4-epimerase | UDPglucose <=> UDPgalactose | cytosol | 5.1.3.2 | WP_005353208.1 or WP_005358272.1 | -
Galactitol-1-phosphate dehydrogenase | Galactitol 1-phosphate + NAD+ <=> H+ + NADH + D-Tagatose 6-phosphate | cytosol | 1.1.1.251, 1.1.1. | - | -
Phosphofructokinase | ATP + D-Tagatose 6-phosphate => ADP + H+ + D-Tagatose 1,6-biphosphate | cytosol | 2.7.1.56 | WP_005356073.1 | -
B-galactosidase | H2O + Lactose => D-Galactose + D-Glucose | cytosol | 3.2.1.23 | WP_005354437.1 or WP_005357024.1 | -
B-galactosidase | H2O + Lactose => D-Galactose + D-Glucose | periplasm | 3.2.1.23 | WP_005357024.1 | -
Methylisocitrate lyase | Methylisocitrate <=> Pyruvate + Succinate | cytosol | 4.1.3.30 | - | -
Propanoyl-CoA: succinate CoA-transferase | Propanoyl-CoA + Succinate => Propionate (n-C3:0) + Succinyl-CoA | cytosol | 2.8.3.1 | - | -
Propionate kinase | ADP + Propanoyl phosphate <=> ATP + Propionate (n-C3:0) | cytosol | 2.7.2.15 | WP_005352580.1 | -
2-Oxobutanoate formate lyase | 2-Oxobutanoate + CoA => Formate + Propanoyl-CoA | cytosol | 2.3.1.54 | WP_005355154.1 and WP_005355155.1 | -
2-methylcitrate synthase | H2O + Oxaloacetate + Propanoyl-CoA => 2-Methylcitrate + CoA + H+ | cytosol | 2.3.3.5 | WP_005355710.1 | -
Pyruvate synthase | 2-Oxobutanoate + CoA + Ferredoxin (oxidized form 4:2) <=> CO2 + H+ + Propanoyl-CoA + Ferredoxin (reduced form 4:2) | cytosol | - | WP_005352135.1 and WP_005352138.1 and WP_005352140.1 and WP_005352142.1 | -
4-methyl-2-oxopentaoate dehydrogenase (ferredoxin) | 4-Methyl-2-oxopentanoate + CoA + Ferredoxin (oxidized form 4:2) <=> CO2 + H+ + Isovaleryl-CoA + Ferredoxin (reduced form 4:2) | cytosol | - | WP_005352135.1 and WP_005352138.1 and WP_005352140.1 and WP_005352142.1 | -
3-methyl-2-oxobutanoate dehydrogenase (ferredoxin) | 3-Methyl-2-oxobutanoate + CoA + Ferredoxin (oxidized form 4:2) <=> CO2 + H+ + Isobutyryl-CoA + Ferredoxin (reduced form 4:2) | cytosol | - | WP_005352135.1 and WP_005352138.1 and WP_005352140.1 and WP_005352142.1 | -
3-methyl-2-oxopentanoate dehydrogenase (ferredoxin) | (S)-3-Methyl-2-oxopentanoate + CoA + Ferredoxin (oxidized form 4:2) <=> CO2 + H+ + 2-Methylbutanoyl-CoA + Ferredoxin (reduced form 4:2) | cytosol | - | WP_005352135.1 and WP_005352138.1 and WP_005352140.1 and WP_005352142.1 | -
Phosphate acetyltransferase | Phosphate + Propanoyl-CoA => CoA + Propanoyl phosphate | cytosol | 2.3.1.8 | - | -
Phenylacetate-CoA ligase | ATP + CoA + Phenylacetic acid => AMP + Phenylacetyl-CoA + Diphosphate | cytosol | 6.2.1.30 | WP_005353427.1 or WP_005355151.1 or WP_019662667.1 | -
Phosphomannomutase | D-Mannose 1-phosphate <=> D-Mannose 6-phosphate | cytosol | 5.4.2.8 | WP_005352671.1 | -
Mannose-6-phosphate isomerase | D-Mannose 6-phosphate <=> D-Fructose 6-phosphate | cytosol | 5.3.1.8 | WP_005353394.1 | -
D-fructose 6-phosphate phosphatase | D-Fructose 6-phosphate + H2O => D-Fructose + Phosphate | cytosol | - | WP_005351986.1 | -
Mannose 6-phosphate phosphatase | H2O + D-Mannose 6-phosphate => D-Mannose + Phosphate | cytosol | - | WP_005351986.1 | -
Hexokinase (D-mannose:ATP) | ATP + D-Mannose => ADP + H+ + D-Mannose 6-phosphate | cytosol | 2.7.1.7 | - | -
Propanal:ferredoxin oxidoreductase | H2O + Propanal + Ferredoxin (oxidized form 4:2) => 3 H+ + Propionate (n-C3:0) + Ferredoxin (reduced form 4:2) | cytosol | - | - | -
Ribose 5-phosphate phosphatase | H2O + Alpha-D-Ribose 5-phosphate => Phosphate + D-Ribose | cytosol | - | WP_005351986.1 | -
Sucrose hydrolyzing enzyme | H2O + Sucrose => D-Fructose + D-Glucose | cytosol | 3.2.1.48 | WP_005353020.1 or WP_005357607.1 | -
Xylose isomerase | D-Xylose <=> D-Xylulose | cytosol | 5.3.1.5 | - | -
Xylulokinase | ATP + D-Xylulose => ADP + H+ + D-Xylulose 5-phosphate | cytosol | 2.7.1.17 | WP_005353362.1 | -
L-xylulokinase | ATP + L-Xylulose => ADP + H+ + L-Xylulose 5-phosphate | cytosol | 2.7.1.53 | - | -
L-xylulose 5-phosphate 3-epimerase | L-Xylulose 5-phosphate => L-Ribulose 5-phosphate | cytosol | 5.1.3.22 | WP_005358074.1 | -

Subsystem: Alternate Carbon Metabolism